# Biosynthesis of amino acids - Natronorubrum bangense
KEGG pathway nbg01230
Organism: Natronorubrum bangense (Prokaryotes > Archaea > Methanobacteriota > Natronorubrum)
Genes are placed on KEGG's reference pathway by orthology. The organism may not use every step.
Class: Pathway map

This map presents a modular architecture of the biosynthesis pathways of twenty amino acids, which may be viewed as consisting of the core part and its extensions. The core part is the KEGG module for conversion of three-carbon compounds from glyceraldehyde-3P to pyruvate, together with the pathways around serine and glycine. This KEGG module is the most conserved one in the KEGG MODULE database and is found in almost all the completely sequenced genomes. The extensions are the pathways containing the reaction modules RM001, RM033, RM032, and RM002 for biosynthesis of branched-chain amino acids (left) and basic amino acids (bottom), and the pathways for biosynthesis of histidine and aromatic amino acids (top right). It is interesting to note that the so-called essential amino acids that cannot be synthesized in human and other organisms generally appear in these extensions. Furthermore, the bottom extension of basic amino acids appears to be most divergent containing multiple pathways for lysine biosynthesis and multiple gene sets for arginine biosynthesis.

Valine/isoleucine biosynthesis, pyruvate => valine / 2-oxobutanoate => isoleucine (module M00019, complete in this genome)
1) Pyruvate => (S)-2-Acetolactate. (S)-2-Acetolactate + CO2 <=> 2 Pyruvate (R00226, EC 2.2.1.6). Catalysed by acetolactate synthase I/II/III large subunit: ilvB (DV706_10285), DV706_17775; acetolactate synthase I/III small subunit: DV706_10290.
2) (S)-2-Acetolactate <=> 3-Hydroxy-3-methyl-2-oxobutanoic acid (R05071, EC 1.1.1.86). Catalysed by ketol-acid reductoisomerase: DV706_10295.
3) 3-Hydroxy-3-methyl-2-oxobutanoic acid => (R)-2,3-Dihydroxy-3-methylbutanoate. (R)-2,3-Dihydroxy-3-methylbutanoate + NADP+ <=> 3-Hydroxy-3-methyl-2-oxobutanoic acid + NADPH + H+ (R04440, EC 1.1.1.86). Catalysed by ketol-acid reductoisomerase: DV706_10295.
* Alternative to steps 2-3: (S)-2-Acetolactate => (R)-2,3-Dihydroxy-3-methylbutanoate. (R)-2,3-Dihydroxy-3-methylbutanoate + NADP+ <=> (S)-2-Acetolactate + NADPH + H+ (R04439, EC 1.1.1.86). Catalysed by ketol-acid reductoisomerase: DV706_10295.
4) (R)-2,3-Dihydroxy-3-methylbutanoate => 3-Methyl-2-oxobutanoic acid. (R)-2,3-Dihydroxy-3-methylbutanoate <=> 3-Methyl-2-oxobutanoic acid + H2O (R04441, EC 4.2.1.9). Catalysed by dihydroxy-acid dehydratase: ilvD (DV706_15420).
5) 3-Methyl-2-oxobutanoic acid <=> L-Valine. L-Valine + 2-Oxoglutarate <=> 3-Methyl-2-oxobutanoic acid + L-Glutamate (R01214, EC 2.6.1.42). Catalysed by branched-chain amino acid aminotransferase: DV706_01040, DV706_10875, DV706_16230.
6) New starting compound: 2-Oxobutanoate => (S)-2-Aceto-2-hydroxybutanoate. Pyruvate + 2-Oxobutanoate <=> (S)-2-Aceto-2-hydroxybutanoate + CO2 (R08648, EC 2.2.1.6). Catalysed by acetolactate synthase I/II/III large subunit: ilvB, DV706_17775; acetolactate synthase I/III small subunit: DV706_10290.
7) (S)-2-Aceto-2-hydroxybutanoate <=> (R)-3-Hydroxy-3-methyl-2-oxopentanoate (R05069, EC 1.1.1.86). Catalysed by ketol-acid reductoisomerase: DV706_10295.
8) (R)-3-Hydroxy-3-methyl-2-oxopentanoate => (R)-2,3-Dihydroxy-3-methylpentanoate. (R)-2,3-Dihydroxy-3-methylpentanoate + NADP+ <=> (R)-3-Hydroxy-3-methyl-2-oxopentanoate + NADPH + H+ (R05068, EC 1.1.1.86). Catalysed by ketol-acid reductoisomerase: DV706_10295.
9) (R)-2,3-Dihydroxy-3-methylpentanoate => (S)-3-Methyl-2-oxopentanoic acid. (R)-2,3-Dihydroxy-3-methylpentanoate <=> (S)-3-Methyl-2-oxopentanoic acid + H2O (R05070, EC 4.2.1.9). Catalysed by dihydroxy-acid dehydratase: ilvD.
10) (S)-3-Methyl-2-oxopentanoic acid <=> L-Isoleucine. L-Isoleucine + 2-Oxoglutarate <=> (S)-3-Methyl-2-oxopentanoic acid + L-Glutamate (R02199, EC 2.6.1.42). Catalysed by branched-chain amino acid aminotransferase: DV706_01040, DV706_10875, DV706_16230.

Histidine biosynthesis, PRPP => histidine (module M00026, complete in this genome)
1) 5-Phospho-alpha-D-ribose 1-diphosphate => 1-(5-Phospho-D-ribosyl)-ATP. 1-(5-Phospho-D-ribosyl)-ATP + Diphosphate <=> ATP + 5-Phospho-alpha-D-ribose 1-diphosphate (R01071, EC 2.4.2.17). Catalysed by ATP phosphoribosyltransferase: DV706_05865.
2) 1-(5-Phospho-D-ribosyl)-ATP => Phosphoribosyl-AMP. 1-(5-Phospho-D-ribosyl)-ATP + H2O <=> Phosphoribosyl-AMP + Diphosphate (R04035, EC 3.6.1.31). Catalysed by phosphoribosyl-ATP pyrophosphohydrolase: hisE (DV706_06065).
3) Phosphoribosyl-AMP => 5-(5-Phospho-D-ribosylaminoformimino)-1-(5-phosphoribosyl)-imidazole-4-carboxamide. Phosphoribosyl-AMP + H2O <=> 5-(5-Phospho-D-ribosylaminoformimino)-1-(5-phosphoribosyl)-imidazole-4-carboxamide (R04037, EC 3.5.4.19). Catalysed by phosphoribosyl-AMP cyclohydrolase: DV706_07250, DV706_21025.
4) 5-(5-Phospho-D-ribosylaminoformimino)-1-(5-phosphoribosyl)-imidazole-4-carboxamide <=> N-(5'-Phospho-D-1'-ribulosylformimino)-5-amino-1-(5''-phospho-D-ribosyl)-4-imidazolecarboxamide (R04640, EC 5.3.1.16). Catalysed by phosphoribosylformimino-5-aminoimidazole carboxamide ribotide isomerase: DV706_06470.
5) N-(5'-Phospho-D-1'-ribulosylformimino)-5-amino-1-(5''-phospho-D-ribosyl)-4-imidazolecarboxamide => D-erythro-1-(Imidazol-4-yl)glycerol 3-phosphate. N-(5'-Phospho-D-1'-ribulosylformimino)-5-amino-1-(5''-phospho-D-ribosyl)-4-imidazolecarboxamide + L-Glutamine <=> D-erythro-1-(Imidazol-4-yl)glycerol 3-phosphate + 1-(5'-Phosphoribosyl)-5-amino-4-imidazolecarboxamide + L-Glutamate (R04558, EC 4.3.2.10). Catalysed by imidazole glycerol-phosphate synthase subunit HisF: DV706_14950; imidazole glycerol-phosphate synthase subunit HisH: DV706_09030.
6) D-erythro-1-(Imidazol-4-yl)glycerol 3-phosphate => 3-(Imidazol-4-yl)-2-oxopropyl phosphate. D-erythro-1-(Imidazol-4-yl)glycerol 3-phosphate <=> 3-(Imidazol-4-yl)-2-oxopropyl phosphate + H2O (R03457, EC 4.2.1.19). Catalysed by imidazoleglycerol-phosphate dehydratase: DV706_06450.
7) 3-(Imidazol-4-yl)-2-oxopropyl phosphate => L-Histidinol phosphate. L-Histidinol phosphate + 2-Oxoglutarate <=> 3-(Imidazol-4-yl)-2-oxopropyl phosphate + L-Glutamate (R03243, EC 2.6.1.9). Catalysed by histidinol-phosphate aminotransferase: DV706_14485.
8) L-Histidinol phosphate => L-Histidinol. L-Histidinol phosphate + H2O <=> L-Histidinol + Orthophosphate (R03013, EC 3.1.3.15). Catalysed by histidinol-phosphatase (PHP family): DV706_05245.
9) L-Histidinol => L-Histidinal. L-Histidinol + NAD+ <=> L-Histidinal + NADH + H+ (R03012, EC 1.1.1.23). Catalysed by histidinol dehydrogenase: hisD (DV706_14595).
10) L-Histidinal => L-Histidine. L-Histidinal + H2O + NAD+ <=> L-Histidine + NADH + H+ (R01163, EC 1.1.1.23). Catalysed by histidinol dehydrogenase: hisD.

Glycolysis, core module involving three-carbon compounds (module M00002, complete in this genome)
1) Glycerone phosphate <=> D-Glyceraldehyde 3-phosphate. D-Glyceraldehyde 3-phosphate <=> Glycerone phosphate (R01015, EC 5.3.1.1). Catalysed by triosephosphate isomerase (TIM): DV706_09370, tpiA (DV706_14465).
2) D-Glyceraldehyde 3-phosphate <=> 3-Phospho-D-glyceroyl phosphate. D-Glyceraldehyde 3-phosphate + Orthophosphate + NAD+ <=> 3-Phospho-D-glyceroyl phosphate + NADH + H+ (R01061, EC 1.2.1.12, 1.2.1.59). Catalysed by glyceraldehyde 3-phosphate dehydrogenase (phosphorylating): gap (DV706_17410); glyceraldehyde-3-phosphate dehydrogenase (NAD(P)+) (phosphorylating): DV706_07920. Alternatively: D-Glyceraldehyde 3-phosphate + Orthophosphate + NADP+ <=> 3-Phospho-D-glyceroyl phosphate + NADPH + H+ (R01063, EC 1.2.1.59). Catalysed by glyceraldehyde-3-phosphate dehydrogenase (NAD(P)+) (phosphorylating): DV706_07920.
3) 3-Phospho-D-glyceroyl phosphate <=> 3-Phospho-D-glycerate. ATP + 3-Phospho-D-glycerate <=> ADP + 3-Phospho-D-glyceroyl phosphate (R01512, EC 2.7.2.3). Catalysed by phosphoglycerate kinase: pgk (DV706_13030), pgk (DV706_17405).
4) 3-Phospho-D-glycerate <=> 2-Phospho-D-glycerate. 2-Phospho-D-glycerate <=> 3-Phospho-D-glycerate (R01518, EC 5.4.2.12). Catalysed by 2,3-bisphosphoglycerate-independent phosphoglycerate mutase: DV706_04110.
5) 2-Phospho-D-glycerate <=> Phosphoenolpyruvate. 2-Phospho-D-glycerate <=> Phosphoenolpyruvate + H2O (R00658, EC 4.2.1.11). Catalysed by enolase 1/2/3: DV706_11955.
6) Phosphoenolpyruvate => Pyruvate. ATP + Pyruvate <=> ADP + Phosphoenolpyruvate (R00200, EC 2.7.1.40). Catalysed by pyruvate kinase: pyk (DV706_03335).

Tryptophan biosynthesis, chorismate => tryptophan (module M00023, complete in this genome)
1) Chorismate => Anthranilate. Chorismate + Ammonia <=> Anthranilate + Pyruvate + H2O (R00985, EC 4.1.3.27). Catalysed by anthranilate synthase component I: trpE (DV706_00060), DV706_01030, DV706_16240, trpE (DV706_17210); anthranilate synthase component II: DV706_00055, DV706_01035, DV706_16235, DV706_17215. Alternatively: Chorismate + L-Glutamine <=> Anthranilate + Pyruvate + L-Glutamate (R00986, EC 4.1.3.27). Catalysed by anthranilate synthase component I: trpE, DV706_01030, DV706_16240; anthranilate synthase component II: DV706_00055, DV706_01035, DV706_16235, DV706_17215.
2) Anthranilate => N-(5-Phospho-D-ribosyl)anthranilate. N-(5-Phospho-D-ribosyl)anthranilate + Diphosphate <=> Anthranilate + 5-Phospho-alpha-D-ribose 1-diphosphate (R01073, EC 2.4.2.18). Catalysed by anthranilate phosphoribosyltransferase: trpD (DV706_00070), DV706_08650, trpD (DV706_17200).
3) N-(5-Phospho-D-ribosyl)anthranilate <=> 1-(2-Carboxyphenylamino)-1-deoxy-D-ribulose 5-phosphate (R03509, EC 5.3.1.24). Catalysed by phosphoribosylanthranilate isomerase: DV706_00065, DV706_17205.
4) 1-(2-Carboxyphenylamino)-1-deoxy-D-ribulose 5-phosphate => Indoleglycerol phosphate. 1-(2-Carboxyphenylamino)-1-deoxy-D-ribulose 5-phosphate <=> Indoleglycerol phosphate + CO2 + H2O (R03508, EC 4.1.1.48). Catalysed by indole-3-glycerol phosphate synthase: DV706_03230.
5) Indoleglycerol phosphate => L-Tryptophan. L-Serine + Indoleglycerol phosphate <=> L-Tryptophan + D-Glyceraldehyde 3-phosphate + H2O (R02722, EC 4.2.1.20). Catalysed by tryptophan synthase alpha chain: DV706_03240; tryptophan synthase beta chain: trpB (DV706_03235), trpB (DV706_09210).

Threonine biosynthesis, aspartate => homoserine => threonine (module M00018, complete in this genome)
1) L-Aspartate => 4-Phospho-L-aspartate. ATP + L-Aspartate <=> ADP + 4-Phospho-L-aspartate (R00480, EC 2.7.2.4). Catalysed by aspartate kinase: DV706_06945.
2) 4-Phospho-L-aspartate => L-Aspartate 4-semialdehyde. L-Aspartate 4-semialdehyde + Orthophosphate + NADP+ <=> 4-Phospho-L-aspartate + NADPH + H+ (R02291, EC 1.2.1.11). Catalysed by aspartate-semialdehyde dehydrogenase: asd (DV706_14545).
3) L-Aspartate 4-semialdehyde => L-Homoserine. L-Homoserine + NAD+ <=> L-Aspartate 4-semialdehyde + NADH + H+ (R01773, EC 1.1.1.3). Catalysed by homoserine dehydrogenase: DV706_09480. Alternatively: L-Homoserine + NADP+ <=> L-Aspartate 4-semialdehyde + NADPH + H+ (R01775, EC 1.1.1.3). Catalysed by homoserine dehydrogenase: DV706_09480.
4) L-Homoserine => O-Phospho-L-homoserine. ATP + L-Homoserine <=> ADP + O-Phospho-L-homoserine (R01771, EC 2.7.1.39). Catalysed by homoserine kinase: DV706_04455.
5) O-Phospho-L-homoserine => L-Threonine. O-Phospho-L-homoserine + H2O <=> L-Threonine + Orthophosphate (R01466, EC 4.2.3.1). Catalysed by threonine synthase: DV706_07720, DV706_09115, DV706_10645, thrC (DV706_17590).

Ornithine biosynthesis, mediated by LysW, glutamate => ornithine (module M00763, complete in this genome)
1) L-Glutamate => LysW-L-glutamate. L-Glutamate + alpha-Aminoadipate carrier protein LysW + ATP <=> LysW-L-glutamate + ADP + Orthophosphate (R10929, EC 6.3.2.60). Catalysed by glutamate---[amino group carrier protein] ligase: lysX (DV706_07690).
2) LysW-L-glutamate => LysW-L-glutamyl 5-phosphate. LysW-L-glutamate + ATP <=> LysW-L-glutamyl 5-phosphate + ADP (R10930, EC 2.7.2.19). Catalysed by [amino group carrier protein]-L-2-aminoadipate/L-glutamate 6-kinase: DV706_07700.
3) LysW-L-glutamyl 5-phosphate => LysW-L-glutamate 5-semialdehyde. LysW-L-glutamyl 5-phosphate + NADPH + H+ <=> LysW-L-glutamate 5-semialdehyde + NADP+ + Orthophosphate (R10931, EC 1.2.1.106). Catalysed by [amino group carrier protein]-6-phospho-L-2-aminoadipate/5-phospho-L-glutamate reductase: DV706_07695.
4) LysW-L-glutamate 5-semialdehyde => LysW-L-ornithine. LysW-L-glutamate 5-semialdehyde + L-Glutamate <=> LysW-L-ornithine + 2-Oxoglutarate (R10932, EC 2.6.1.-). Catalysed by [amino-group carrier protein]-gamma-(L-lysyl/L-ornithyl)-L-glutamate aminotransferase: DV706_07705.
5) LysW-L-ornithine => L-Ornithine. LysW-L-ornithine + H2O <=> L-Ornithine + alpha-Aminoadipate carrier protein LysW (R10933, EC 3.5.1.132). Catalysed by [amino group carrier protein]-lysine/ornithine hydrolase: DV706_07710.

Isoleucine biosynthesis, pyruvate => 2-oxobutanoate (module M00535, complete in this genome)
1) Pyruvate => (R)-2-Methylmalate. Acetyl-CoA + Pyruvate + H2O <=> (R)-2-Methylmalate + CoA (R07399, EC 2.3.3.21). Catalysed by (R)-citramalate synthase: DV706_11765.
2) (R)-2-Methylmalate => 2-Methylmaleate. (R)-2-Methylmalate <=> 2-Methylmaleate + H2O (R03896, EC 4.2.1.35). Catalysed by 3-isopropylmalate/(R)-2-methylmalate dehydratase large subunit: leuC (DV706_10305); 3-isopropylmalate/(R)-2-methylmalate dehydratase small subunit: leuD (DV706_10310).
3) 2-Methylmaleate => D-erythro-3-Methylmalate. 2-Methylmaleate + H2O <=> D-erythro-3-Methylmalate (R03898, EC 4.2.1.35). Catalysed by 3-isopropylmalate/(R)-2-methylmalate dehydratase large subunit: leuC; 3-isopropylmalate/(R)-2-methylmalate dehydratase small subunit: leuD.
4) D-erythro-3-Methylmalate => 2-Oxobutanoate. 2-Oxobutanoate + CO2 + NADH + H+ <=> D-erythro-3-Methylmalate + NAD+ (R00994, EC 1.1.1.85). Catalysed by 3-isopropylmalate dehydrogenase: DV706_10335.

Citrate cycle, first carbon oxidation, oxaloacetate => 2-oxoglutarate (module M00010, complete in this genome)
1) Oxaloacetate + Acetyl-CoA => Citrate. Citrate + CoA <=> Acetyl-CoA + H2O + Oxaloacetate (R00351, EC 2.3.3.5). Catalysed by 2-methylcitrate synthase: DV706_09775.
2) Citrate => Isocitrate. Citrate <=> cis-Aconitate + H2O (R01325, EC 4.2.1.3). Catalysed by aconitate hydratase A / 2-methylisocitrate dehydratase: acnA (DV706_13445). Then: Isocitrate <=> cis-Aconitate + H2O (R01900, EC 4.2.1.3). Catalysed by aconitate hydratase A / 2-methylisocitrate dehydratase: acnA. Alternatively: Citrate <=> Isocitrate (R01324, EC 4.2.1.3). Catalysed by aconitate hydratase A / 2-methylisocitrate dehydratase: acnA.
3) Isocitrate => 2-Oxoglutarate. Isocitrate + NADP+ <=> Oxalosuccinate + NADPH + H+ (R01899, EC 1.1.1.42). Catalysed by isocitrate dehydrogenase: icd (DV706_08780). Then: Oxalosuccinate <=> 2-Oxoglutarate + CO2 (R00268, EC 1.1.1.42). Catalysed by isocitrate dehydrogenase: icd. Alternatively: Isocitrate + NADP+ <=> 2-Oxoglutarate + CO2 + NADPH + H+ (R00267, EC 1.1.1.42). Catalysed by isocitrate dehydrogenase: icd.

Proline biosynthesis, glutamate => proline (module M00015, complete in this genome)
1) L-Glutamate => L-Glutamyl 5-phosphate. ATP + L-Glutamate <=> ADP + L-Glutamyl 5-phosphate (R00239, EC 2.7.2.11). Catalysed by glutamate 5-kinase: proB (DV706_21300).
2) L-Glutamyl 5-phosphate => L-Glutamate 5-semialdehyde. L-Glutamate 5-semialdehyde + Orthophosphate + NADP+ <=> L-Glutamyl 5-phosphate + NADPH + H+ (R03313, EC 1.2.1.41). Catalysed by glutamate-5-semialdehyde dehydrogenase: DV706_21305.
3) L-Glutamate 5-semialdehyde => (S)-1-Pyrroline-5-carboxylate. L-Glutamate 5-semialdehyde <=> (S)-1-Pyrroline-5-carboxylate + H2O (R03314). Non-enzymatic.
4) (S)-1-Pyrroline-5-carboxylate => L-Proline. L-Proline + NADP+ <=> (S)-1-Pyrroline-5-carboxylate + NADPH + H+ (R01251, EC 1.5.1.2). Catalysed by pyrroline-5-carboxylate reductase: proC (DV706_21295).

Arginine biosynthesis, ornithine => arginine (module M00844, complete in this genome)
1) Carbamoyl phosphate + L-Ornithine => L-Citrulline. Carbamoyl phosphate + L-Ornithine <=> Orthophosphate + L-Citrulline (R01398, EC 2.1.3.3). Catalysed by ornithine carbamoyltransferase: argF (DV706_07715).
2) L-Citrulline + L-Aspartate => N-(L-Arginino)succinate. ATP + L-Citrulline + L-Aspartate <=> AMP + Diphosphate + N-(L-Arginino)succinate (R01954, EC 6.3.4.5). Catalysed by argininosuccinate synthase: DV706_07675.
3) N-(L-Arginino)succinate => L-Arginine + Fumarate. N-(L-Arginino)succinate <=> Fumarate + L-Arginine (R01086, EC 4.3.2.1). Catalysed by argininosuccinate lyase: argH (DV706_07680).

Cysteine biosynthesis, serine => cysteine (module M00021, complete in this genome)
1) L-Serine => O-Acetyl-L-serine. L-Serine + Acetyl-CoA <=> O-Acetyl-L-serine + CoA (R00586, EC 2.3.1.30). Catalysed by serine O-acetyltransferase: cysE (DV706_06695).
2) O-Acetyl-L-serine + Hydrogen sulfide => L-Cysteine. O-Acetyl-L-serine + Hydrogen sulfide <=> L-Cysteine + Acetate (R00897, EC 2.5.1.47). Catalysed by cysteine synthase: DV706_13425.

Lysine biosynthesis, succinyl-DAP pathway, aspartate => lysine (module M00016, partly present)
1) L-Aspartate => 4-Phospho-L-aspartate. Reaction R00480 (DV706_06945), as in step 1 of module M00018.
2) 4-Phospho-L-aspartate => L-Aspartate 4-semialdehyde. Reaction R02291 (asd), as in step 2 of module M00018.
3) L-Aspartate 4-semialdehyde => (2S,4S)-4-Hydroxy-2,3,4,5-tetrahydrodipicolinate. L-Aspartate 4-semialdehyde + Pyruvate <=> (2S,4S)-4-Hydroxy-2,3,4,5-tetrahydrodipicolinate + H2O (R10147, EC 4.3.3.7). Catalysed by 4-hydroxy-tetrahydrodipicolinate synthase: DV706_03400, DV706_09670.
4) (2S,4S)-4-Hydroxy-2,3,4,5-tetrahydrodipicolinate => 2,3,4,5-Tetrahydrodipicolinate. 2,3,4,5-Tetrahydrodipicolinate + NAD+ + H2O <=> (2S,4S)-4-Hydroxy-2,3,4,5-tetrahydrodipicolinate + NADH + H+ (R04198, EC 1.17.1.8). Catalysed by 4-hydroxy-tetrahydrodipicolinate reductase: dapB (DV706_03405). Alternatively: 2,3,4,5-Tetrahydrodipicolinate + NADP+ + H2O <=> (2S,4S)-4-Hydroxy-2,3,4,5-tetrahydrodipicolinate + NADPH + H+ (R04199, EC 1.17.1.8). Catalysed by 4-hydroxy-tetrahydrodipicolinate reductase: dapB.
5) 2,3,4,5-Tetrahydrodipicolinate => N-Succinyl-2-L-amino-6-oxoheptanedioate. Succinyl-CoA + 2,3,4,5-Tetrahydrodipicolinate + H2O <=> CoA + N-Succinyl-2-L-amino-6-oxoheptanedioate (R04365, EC 2.3.1.117). Catalysed by 2,3,4,5-tetrahydropyridine-2,6-dicarboxylate N-succinyltransferase: DV706_03410.
6) N-Succinyl-2-L-amino-6-oxoheptanedioate => N-Succinyl-LL-2,6-diaminoheptanedioate. Reaction R04475. No gene is listed for this step.
7) N-Succinyl-LL-2,6-diaminoheptanedioate => LL-2,6-Diaminoheptanedioate. N-Succinyl-LL-2,6-diaminoheptanedioate + H2O <=> Succinate + LL-2,6-Diaminoheptanedioate (R02734, EC 3.5.1.18). Catalysed by succinyl-diaminopimelate desuccinylase: DV706_03430, DV706_17290.
8) LL-2,6-Diaminoheptanedioate <=> meso-2,6-Diaminoheptanedioate (R02735, EC 5.1.1.7). Catalysed by diaminopimelate epimerase: dapF (DV706_03425).
9) meso-2,6-Diaminoheptanedioate => L-Lysine. meso-2,6-Diaminoheptanedioate <=> L-Lysine + CO2 (R00451, EC 4.1.1.20). Catalysed by diaminopimelate decarboxylase: lysA (DV706_03420).

Methionine biosynthesis, aspartate => homoserine => methionine (module M00017, partly present)
1) L-Aspartate => 4-Phospho-L-aspartate. Reaction R00480 (DV706_06945), as in step 1 of module M00018.
2) 4-Phospho-L-aspartate => L-Aspartate 4-semialdehyde. Reaction R02291 (asd), as in step 2 of module M00018.
3) L-Aspartate 4-semialdehyde => L-Homoserine. Reaction R01773 (DV706_09480), as in step 3 of module M00018. Alternatively: Reaction R01775 (DV706_09480), as in step 3 of module M00018.
4) L-Homoserine => O-Succinyl-L-homoserine. Succinyl-CoA + L-Homoserine <=> CoA + O-Succinyl-L-homoserine (R01777, EC 2.3.1.46). Catalysed by homoserine O-acetyltransferase/O-succinyltransferase: metX (DV706_07175).
5) O-Succinyl-L-homoserine => L-Cystathionine. Reaction R03260. No gene is listed for this step.
6) From the product of step 3: L-Homoserine => O-Phospho-L-homoserine. Reaction R01771 (DV706_04455), as in step 4 of module M00018.
7) O-Phospho-L-homoserine => L-Cystathionine. Reaction R13363. No gene is listed for this step.
8) L-Cystathionine => L-Homocysteine. Reaction R01286. No gene is listed for this step.
9) L-Homocysteine => L-Methionine. 5-Methyltetrahydropteroyltri-L-glutamate + L-Homocysteine <=> Tetrahydropteroyltri-L-glutamate + L-Methionine (R04405, EC 2.1.1.14). Catalysed by 5-methyltetrahydropteroyltriglutamate--homocysteine methyltransferase: DV706_11300, DV706_11305.

Shikimate pathway, phosphoenolpyruvate + erythrose-4P => chorismate (module M00022, partly present)
1) Phosphoenolpyruvate + D-Erythrose 4-phosphate => 2-Dehydro-3-deoxy-D-arabino-heptonate 7-phosphate. Reaction R01826. No gene is listed for this step.
2) 2-Dehydro-3-deoxy-D-arabino-heptonate 7-phosphate => 3-Dehydroquinate. Reaction R03083. No gene is listed for this step.
3) 3-Dehydroquinate => 3-Dehydroshikimate. 3-Dehydroquinate <=> 3-Dehydroshikimate + H2O (R03084, EC 4.2.1.10). Catalysed by 3-dehydroquinate dehydratase I: DV706_03285.
4) 3-Dehydroshikimate => Shikimate. Shikimate + NADP+ <=> 3-Dehydroshikimate + NADPH + H+ (R02413, EC 1.1.1.25). Catalysed by shikimate dehydrogenase: DV706_01020, DV706_16250.
5) Shikimate => Shikimate 3-phosphate. ATP + Shikimate <=> ADP + Shikimate 3-phosphate (R02412, EC 2.7.1.71). Catalysed by shikimate kinase: DV706_19650.
6) Shikimate 3-phosphate => 5-O-(1-Carboxyvinyl)-3-phosphoshikimate. Phosphoenolpyruvate + Shikimate 3-phosphate <=> Orthophosphate + 5-O-(1-Carboxyvinyl)-3-phosphoshikimate (R03460, EC 2.5.1.19). Catalysed by 3-phosphoshikimate 1-carboxyvinyltransferase: aroA (DV706_12385).
7) 5-O-(1-Carboxyvinyl)-3-phosphoshikimate => Chorismate. 5-O-(1-Carboxyvinyl)-3-phosphoshikimate <=> Chorismate + Orthophosphate (R01714, EC 4.2.3.5). Catalysed by chorismate synthase: DV706_12400.

Lysine biosynthesis, mediated by LysW, 2-aminoadipate => lysine (module M00031, partly present)
1) L-2-Aminoadipate => LysW-gamma-L-alpha-aminoadipate. Reaction R09775. No gene is listed for this step.
2) LysW-gamma-L-alpha-aminoadipate => LysW-gamma-L-alpha-aminoadipyl 6-phosphate. LysW-gamma-L-alpha-aminoadipate + ATP <=> LysW-gamma-L-alpha-aminoadipyl 6-phosphate + ADP (R09776, EC 2.7.2.17). Catalysed by [amino group carrier protein]-L-2-aminoadipate/L-glutamate 6-kinase: DV706_07700.
3) LysW-gamma-L-alpha-aminoadipyl 6-phosphate => LysW-gamma-L-alpha-aminoadipate 6-semialdehyde. LysW-gamma-L-alpha-aminoadipyl 6-phosphate + NADPH + H+ <=> LysW-gamma-L-alpha-aminoadipate 6-semialdehyde + NADP+ + Orthophosphate (R09777, EC 1.2.1.103). Catalysed by [amino group carrier protein]-6-phospho-L-2-aminoadipate/5-phospho-L-glutamate reductase: DV706_07695.
4) LysW-gamma-L-alpha-aminoadipate 6-semialdehyde => LysW-gamma-L-lysine. LysW-gamma-L-alpha-aminoadipate 6-semialdehyde + L-Glutamate <=> LysW-gamma-L-lysine + 2-Oxoglutarate (R09778, EC 2.6.1.118). Catalysed by [amino-group carrier protein]-gamma-(L-lysyl/L-ornithyl)-L-glutamate aminotransferase: DV706_07705.
5) LysW-gamma-L-lysine => L-Lysine. LysW-gamma-L-lysine + H2O <=> L-Lysine + alpha-Aminoadipate carrier protein LysW (R09779, EC 3.5.1.130). Catalysed by [amino group carrier protein]-lysine/ornithine hydrolase: DV706_07710.

Phenylalanine biosynthesis, chorismate => phenylpyruvate => phenylalanine (module M00024, partly present)
1) Chorismate <=> Prephenate (R01715, EC 5.4.99.5). Catalysed by chorismate mutase: DV706_19645.
2) Prephenate => Phenylpyruvate. Prephenate <=> Phenylpyruvate + H2O + CO2 (R01373, EC 4.2.1.51). Catalysed by prephenate dehydratase: DV706_07445.
3) Phenylpyruvate => L-Phenylalanine. L-Phenylalanine + 2-Oxoglutarate <=> Phenylpyruvate + L-Glutamate (R00694, EC 2.6.1.1, 2.6.1.9). Catalysed by aspartate aminotransferase: DV706_02390, DV706_11175, DV706_14360; histidinol-phosphate aminotransferase: DV706_14485.

Tyrosine biosynthesis, chorismate => HPP => tyrosine (module M00025, partly present)
1) Chorismate => Prephenate. Reaction R01715 (DV706_19645), as in step 1 of module M00024.
2) Prephenate => 3-(4-Hydroxyphenyl)pyruvate. Prephenate + NAD+ <=> 3-(4-Hydroxyphenyl)pyruvate + CO2 + NADH + H+ (R01728, EC 1.3.1.12). Catalysed by prephenate dehydrogenase: DV706_12360.
3) 3-(4-Hydroxyphenyl)pyruvate => L-Tyrosine. L-Tyrosine + 2-Oxoglutarate <=> 3-(4-Hydroxyphenyl)pyruvate + L-Glutamate (R00734, EC 2.6.1.1, 2.6.1.9). Catalysed by aspartate aminotransferase: DV706_02390, DV706_11175, DV706_14360; histidinol-phosphate aminotransferase: DV706_14485.

Serine biosynthesis, glycerate-3P => serine (module M00020, partly present)
1) 3-Phospho-D-glycerate <=> 3-Phosphonooxypyruvate. 3-Phospho-D-glycerate + NAD+ <=> 3-Phosphonooxypyruvate + NADH + H+ (R01513, EC 1.1.1.95). Catalysed by D-3-phosphoglycerate dehydrogenase / 2-oxoglutarate reductase: DV706_07215.
2) 3-Phosphonooxypyruvate <=> O-Phospho-L-serine. Reaction R04173. No gene is listed for this step.
3) O-Phospho-L-serine => L-Serine. O-Phospho-L-serine + H2O <=> L-Serine + Orthophosphate (R00582, EC 3.1.3.3). Catalysed by phosphoserine phosphatase: serB (DV706_07190).

Further reactions
* N-Acetyl-L-citrulline => L-Citrulline. N-Acetyl-L-citrulline + H2O <=> Acetate + L-Citrulline (R09107, EC 3.5.1.16). Catalysed by acetylornithine deacetylase: DV706_04815, DV706_07000, DV706_07020.
* L-Threonine => 2-Oxobutanoate. L-Threonine <=> 2-Oxobutanoate + Ammonia (R00996, EC 4.3.1.19). Catalysed by threonine dehydratase: DV706_09785, DV706_10700.
* L-Methionine => S-Adenosyl-L-methionine. Orthophosphate + Diphosphate + S-Adenosyl-L-methionine <=> ATP + L-Methionine + H2O (R00177, EC 2.5.1.6). Catalysed by S-adenosylmethionine synthetase: DV706_13390.
* N-Acetylornithine => L-Ornithine. N-Acetylornithine + H2O <=> Acetate + L-Ornithine (R00669, EC 3.5.1.16). Catalysed by acetylornithine deacetylase: DV706_04815, DV706_07000, DV706_07020.
* L-Arginine => L-Ornithine + Urea. L-Arginine + H2O <=> L-Ornithine + Urea (R00551, EC 3.5.3.1). Catalysed by arginase: rocF (DV706_00595), rocF (DV706_16675).
* D-Ribulose 5-phosphate <=> D-Ribose 5-phosphate. D-Ribose 5-phosphate <=> D-Ribulose 5-phosphate (R01056, EC 5.3.1.6). Catalysed by ribose 5-phosphate isomerase A: DV706_06745.
* D-Fructose 1,6-bisphosphate <=> D-Glyceraldehyde 3-phosphate. D-Fructose 1,6-bisphosphate <=> Glycerone phosphate + D-Glyceraldehyde 3-phosphate (R01068, EC 4.1.2.13). Catalysed by fructose-bisphosphate aldolase, class I: DV706_01480, DV706_15790; fructose-bisphosphate aldolase / 2-amino-3,7-dideoxy-D-threo-hept-6-ulosonate synthase: DV706_03245.
* L-Arogenate => L-Phenylalanine. L-Arogenate <=> L-Phenylalanine + H2O + CO2 (R00691, EC 4.2.1.51). Catalysed by prephenate dehydratase: DV706_07445.
* D-Ribose 5-phosphate => 5-Phospho-alpha-D-ribose 1-diphosphate. ATP + D-Ribose 5-phosphate <=> AMP + 5-Phospho-alpha-D-ribose 1-diphosphate (R01049, EC 2.7.6.1). Catalysed by ribose-phosphate pyrophosphokinase: DV706_07280.
* L-Aspartate 4-semialdehyde => L-2,4-Diaminobutanoate. L-Glutamate + L-Aspartate 4-semialdehyde <=> 2-Oxoglutarate + L-2,4-Diaminobutanoate (R06977, EC 2.6.1.76). Catalysed by diaminobutyrate-2-oxoglutarate transaminase: DV706_05300, DV706_10665.
* 3-Methyl-2-oxobutanoic acid => alpha-Isopropylmalate. alpha-Isopropylmalate + CoA <=> Acetyl-CoA + 3-Methyl-2-oxobutanoic acid + H2O (R01213, EC 2.3.3.13). Catalysed by 2-isopropylmalate synthase: DV706_10280.
* alpha-Isopropylmalate => (2R,3S)-3-Isopropylmalate. (2R,3S)-3-Isopropylmalate <=> alpha-Isopropylmalate (R10170, EC 4.2.1.33). Catalysed by 3-isopropylmalate/(R)-2-methylmalate dehydratase large subunit: leuC; 3-isopropylmalate/(R)-2-methylmalate dehydratase small subunit: leuD.
* (2R,3S)-3-Isopropylmalate => 4-Methyl-2-oxopentanoate. (2R,3S)-3-Isopropylmalate + NAD+ <=> 4-Methyl-2-oxopentanoate + CO2 + NADH + H+ (R10052, EC 1.1.1.85). Catalysed by 3-isopropylmalate dehydrogenase: DV706_10335.
* L-Aspartate <=> Oxaloacetate. L-Aspartate + 2-Oxoglutarate <=> Oxaloacetate + L-Glutamate (R00355, EC 2.6.1.1). Catalysed by aspartate aminotransferase: DV706_02390, DV706_11175, DV706_14360.
* L-Aspartate => L-Asparagine. ATP + L-Aspartate + L-Glutamine + H2O <=> AMP + Diphosphate + L-Asparagine + L-Glutamate (R00578, EC 6.3.5.4). Catalysed by asparagine synthase (glutamine-hydrolysing): DV706_10590, DV706_15085, DV706_18150.
* L-Glutamate => L-Glutamine. ATP + L-Glutamate + Ammonia <=> ADP + Orthophosphate + L-Glutamine (R00253, EC 6.3.1.2). Catalysed by glutamine synthetase: glnA (DV706_09820), glnA (DV706_19505).
* L-Threonine <=> Glycine. L-Threonine <=> Glycine + Acetaldehyde (R00751, EC 4.1.2.48). Catalysed by threonine aldolase: DV706_07645.
* Glycine <=> L-Serine. 5,10-Methylenetetrahydrofolate + Glycine + H2O <=> Tetrahydrofolate + L-Serine (R00945, EC 2.1.2.1). Catalysed by glycine hydroxymethyltransferase: DV706_13560.
* L-Serine => Pyruvate. L-Serine <=> Pyruvate + Ammonia (R00220, EC 4.3.1.19). Catalysed by threonine dehydratase: DV706_09785, DV706_10700.
* D-Fructose 6-phosphate <=> D-Fructose 1,6-bisphosphate. ADP + D-Fructose 6-phosphate <=> AMP + D-Fructose 1,6-bisphosphate (R05805, EC 2.7.1.146). Catalysed by ADP-dependent phosphofructokinase/glucokinase: DV706_17425.
* (S)-1-Pyrroline-5-carboxylate => L-Proline. L-Proline + NAD+ <=> (S)-1-Pyrroline-5-carboxylate + NADH + H+ (R01248, EC 1.5.1.2). Catalysed by pyrroline-5-carboxylate reductase: proC.
* O-Phospho-L-serine => L-Cysteine. O-Phospho-L-serine + Hydrogen sulfide <=> L-Cysteine + Orthophosphate (R07274, EC 2.5.1.47). Catalysed by cysteine synthase: DV706_13425.
* L-Histidinol => L-Histidine. L-Histidinol + 2 NAD+ + H2O <=> L-Histidine + 2 NADH + 2 H+ (R01158, EC 1.1.1.23). Catalysed by histidinol dehydrogenase: hisD.
* L-Leucine <=> 4-Methyl-2-oxopentanoate. L-Leucine + 2-Oxoglutarate <=> 4-Methyl-2-oxopentanoate + L-Glutamate (R01090, EC 2.6.1.42). Catalysed by branched-chain amino acid aminotransferase: DV706_01040, DV706_10875, DV706_16230.

Modules complete in this genome
* Valine/isoleucine biosynthesis, pyruvate => valine / 2-oxobutanoate => isoleucine (M00019)
* Cysteine biosynthesis, serine => cysteine (M00021)
* Tryptophan biosynthesis, chorismate => tryptophan (M00023)
* Histidine biosynthesis, PRPP => histidine (M00026)
* Citrate cycle, first carbon oxidation, oxaloacetate => 2-oxoglutarate (M00010)
* Glycolysis, core module involving three-carbon compounds (M00002)
* PRPP biosynthesis, ribose-5P => PRPP (M00005)
* Proline biosynthesis, glutamate => proline (M00015)
* Threonine biosynthesis, aspartate => homoserine => threonine (M00018)
* Ornithine biosynthesis, mediated by LysW, glutamate => ornithine (M00763)
* Isoleucine biosynthesis, pyruvate => 2-oxobutanoate (M00535)
* Isoleucine biosynthesis, threonine => 2-oxobutanoate => isoleucine (M00570)
* Leucine biosynthesis, 2-oxoisovalerate => 2-oxoisocaproate (M00432)
* Arginine biosynthesis, ornithine => arginine (M00844)
